# Mycolic acid biosynthesis - Alteromonas sp. RW2A1
KEGG pathway altr00074
Organism: Alteromonas sp. RW2A1 (Prokaryotes > Bacteria > other Gammaproteobacteria > Alteromonas)
Genes are placed on KEGG's reference pathway by orthology. The organism may not use every step.
Class: Metabolism > Lipid metabolism

Mycolic acids are alpha-alkyl, beta-hydroxy long-chain fatty acids, which are essential components of the cell walls of mycobacteria and related bacteria such as Nocardia and Rhodococcus. The structures of mycolic acids are composed of a meromycolic chain and an alpha-branch. Functional groups and carbon chain lengths vary depending on the genus, species and strain levels of bacteria. Corynebacteria also synthesize mycolic acids, called corynomycolic acids, which are shorter and less modified than mycobacterial mycolic acids. In mycobacteria, the biosynthetic pathway starts with de novo synthesis and elongation of fatty acids by FAS I and FAS II, respectively. FAS II products undergo further elongation, desaturation and modification to produce meromycolic acids, while carboxylation of very-long-chain acyl-CoA further elongated by FAS I yields carboxyacyl-CoA (alpha-branch). Mycolic beta-ketoester formed by condensation of the activated meromycolic chain and the carboxylated acyl chain, upon reduction, leads to the mature mycolate, TMM (trehalose monomycolate). Mycolyltransferase (Ag85) then catalyzes the transfer of a mycolate from TMM to the cell wall arabinogalactan and to other TMMs to form mAGP and TDM (trehalose dimycolate), respectively.

## Reactions
  Malonyl-CoA + Acyl-carrier protein => Malonyl-[acyl-carrier protein]. Malonyl-CoA + Acyl-carrier protein <=> CoA + Malonyl-[acyl-carrier protein] (R01626, EC 2.3.1.39). Catalysed by [acyl-carrier-protein] S-malonyltransferase: BM528_05920.
  Apo-[acyl-carrier protein] => Acyl-carrier protein. CoA + Apo-[acyl-carrier protein] <=> Adenosine 3',5'-bisphosphate + Acyl-carrier protein (R01625, EC 2.7.8.7). Catalysed by holo-[acyl-carrier protein] synthase: BM528_03470.

## Other genes on the map
  BM528_05910: acyl carrier protein [K02078]
